Ubiquinone and other terpenoid-quinone biosynthesis in an organism or community that the file does not name
Subsystem of iMG746.kb.fix (nidhi112000/iMG746), a genome-scale metabolic model of an organism or community that the file does not name. It holds 3 reactions and 6 genes.
The model file names no subsystems; reactions are grouped by the subsystem or pathway that their identifiers have in BiGG, VMH, KEGG or MetaCyc, so a group may be only a fragment of its pathway.

1. chorismate pyruvate-lyase (4-hydroxybenzoate-forming) (rxn00966_c0), EC 4.1.3.40
   Chorismate -> Pyruvate + 4-Hydroxybenzoate  (cytosol)
   Genes: MBAR_RS19245 and MBAR_RS19240

2. all-trans-octaprenyl-diphosphate:4-hydroxybenzoate 3-octaprenyltransferase (rxn03893_c0), EC 2.5.1.-
   4-Hydroxybenzoate + Farnesylfarnesylgeraniol -> PPi + 3-Octaprenyl-4-hydroxybenzoate  (cytosol)
   Genes: MBAR_RS09900

3. L-Tyrosine:2-oxoglutarate aminotransferase (rxn00527_c0), EC 2.6.1.5, 2.6.1.1, 2.6.1.57, 2.6.1.9
   2-Oxoglutarate + L-Tyrosine <-> p-hydroxyphenylpyruvate + L-Glutamate  (cytosol)
   Genes: MBAR_RS12680 and MBAR_RS17405 and MBAR_RS16595

Genes: MBAR_RS09900, MBAR_RS19245, MBAR_RS19240, MBAR_RS12680, MBAR_RS17405, MBAR_RS16595